One subsystem of 2702.509 (emmamglass/bacterialvaginosis_interactions), a genome-scale metabolic model of Gardnerella vaginalis: 4 reactions and 11 genes.
The model file names no subsystems; reactions are grouped by the subsystem or pathway that their identifiers have in BiGG, VMH, KEGG or MetaCyc, so a group may be only a fragment of its pathway.
The model names genes by KEGG entries, such as daa:AKL17_2636. These are probably homologs, not this organism's own genes.

1. 5-methyltetrahydropteroyltri-L-glutamate:L-selenohomocysteine Se-methyltransferase, EC 2.1.1.13, 2.1.1.14
   5-Methyltetrahydropteroyltri-L-glutamate + Selenohomocysteine <=> Tetrahydropteroyltri-L-glutamate + Selenomethionine  (cytosol)
   Genes: daa:AKL17_2636 or gva:HMPREF0424_0934

2. ATP:selenate adenylyltransferase, EC 2.7.7.4
   Selenate + ATP <=> PPi + Adenylylselenate  (cytosol)
   Genes: abq:ABAZ39_06030 or gak:X907_0578 or rpe:RPE_1761 or pmob:HG718_01310 or azt:TSH58p_03810

3. Hydrogen selenide:NADP+ oxidoreductase, EC 1.8.1.-, 1.8.1.9
   Selenite + 3 NADPH + 4 H+ <=> Selenide + 3 H2O + 3 NADP  (cytosol)
   Genes: myv:G155_14230 or gva:HMPREF0424_0054 or tmar:MARIT_0467 or tvo:TVG1183005

4. methaneselenol:NADP+ oxidoreductase, EC 1.8.1.9
   Methylselenic acid + 2 NADPH + 3 H+ <=> Methaneselenol + 2 H2O + 2 NADP  (cytosol)
   Genes: myv:G155_14230 or gva:HMPREF0424_0054 or tmar:MARIT_0467 or tvo:TVG1183005

Genes: daa:AKL17_2636, gva:HMPREF0424_0934, abq:ABAZ39_06030, gak:X907_0578, rpe:RPE_1761, pmob:HG718_01310, azt:TSH58p_03810, myv:G155_14230, gva:HMPREF0424_0054, tmar:MARIT_0467, tvo:TVG1183005

Subsystem: Selenocompound metabolism